Pathway: Nucleotide metabolism - Paenibacillus bovis
KEGG pathway pbv01232
Organism: Paenibacillus bovis (Prokaryotes > Bacteria > Bacilli > Paenibacillus)
Derived from the reference map by orthology, which does not show that the pathway is active here.
Class: Pathway map

Deoxyribonucleotide biosynthesis, ADP/GDP/CDP/UDP => dATP/dGTP/dCTP/dUTP (module M00053, complete in this genome):
Step 1: ADP => dADP. dADP + Thioredoxin disulfide + H2O <=> Thioredoxin + ADP (R02017, EC 1.17.4.1). Catalysed by ribonucleoside-diphosphate reductase alpha chain: AR543_07210; ribonucleoside-diphosphate reductase beta chain: AR543_07220.
Step 2: dADP <=> dATP. ATP + dADP <=> ADP + dATP (R01137, EC 2.7.4.6). Catalysed by nucleoside-diphosphate kinase: AR543_16535.
Step 3: New starting compound: GDP => dGDP. dGDP + Thioredoxin disulfide + H2O <=> GDP + Thioredoxin (R02019, EC 1.17.4.1). Catalysed by ribonucleoside-diphosphate reductase alpha chain: AR543_07210; ribonucleoside-diphosphate reductase beta chain: AR543_07220.
Step 4: dGDP <=> dGTP. ATP + dGDP <=> ADP + dGTP (R01857, EC 2.7.4.6). Catalysed by nucleoside-diphosphate kinase: AR543_16535.
Step 5: New starting compound: CDP => dCDP. dCDP + Thioredoxin disulfide + H2O <=> Thioredoxin + CDP (R02024, EC 1.17.4.1). Catalysed by ribonucleoside-diphosphate reductase alpha chain: AR543_07210; ribonucleoside-diphosphate reductase beta chain: AR543_07220.
Step 6: dCDP <=> dCTP. ATP + dCDP <=> ADP + dCTP (R02326, EC 2.7.4.6). Catalysed by nucleoside-diphosphate kinase: AR543_16535.
Step 7: New starting compound: UDP <=> dUDP. dUDP + Thioredoxin disulfide + H2O <=> Thioredoxin + UDP (R02018, EC 1.17.4.1). Catalysed by ribonucleoside-diphosphate reductase alpha chain: AR543_07210; ribonucleoside-diphosphate reductase beta chain: AR543_07220.
Step 8: dUDP <=> dUTP. ATP + dUDP <=> ADP + dUTP (R02331, EC 2.7.4.6). Catalysed by nucleoside-diphosphate kinase: AR543_16535.

Pyrimidine deoxyribonucleotide biosynthesis, UDP => dTTP (module M00938, complete in this genome):
Step 1: UDP <=> dUDP. Reaction R02018 (AR543_07210, AR543_07220), as in step 7 of module M00053.
Step 2: dUDP <=> dUTP. Reaction R02331 (AR543_16535), as in step 8 of module M00053.
Step 3: dUTP => dUMP. dUTP + H2O <=> dUMP + Diphosphate (R02100, EC 3.6.1.23). Catalysed by dUTP diphosphatase: AR543_11495.
Step 4: dUMP => dTMP. dUMP + 5,10-Methylenetetrahydrofolate <=> Dihydrofolate + dTMP (R02101, EC 2.1.1.45). Catalysed by thymidylate synthase: AR543_15150.
Step 5: dTMP => dTDP. ATP + dTMP <=> ADP + dTDP (R02094, EC 2.7.4.9). Catalysed by dTMP kinase: AR543_02945.
Step 6: dTDP <=> dTTP. ATP + dTDP <=> ADP + dTTP (R02093, EC 2.7.4.6). Catalysed by nucleoside-diphosphate kinase: AR543_16535.

Guanine ribonucleotide biosynthesis, IMP => GDP,GTP (module M00050, complete in this genome):
Step 1: IMP => Xanthosine 5'-phosphate. IMP + NAD+ + H2O <=> Xanthosine 5'-phosphate + NADH + H+ (R01130, EC 1.1.1.205). Catalysed by IMP dehydrogenase: AR543_03215.
Step 2: Xanthosine 5'-phosphate => GMP. ATP + Xanthosine 5'-phosphate + Ammonia <=> AMP + Diphosphate + GMP (R01230, EC 6.3.5.2). Catalysed by GMP synthase (glutamine-hydrolysing): AR543_05670. Alternatively: ATP + Xanthosine 5'-phosphate + L-Glutamine + H2O <=> AMP + Diphosphate + GMP + L-Glutamate (R01231, EC 6.3.5.2). Catalysed by GMP synthase (glutamine-hydrolysing): AR543_05670.
Step 3: GMP <=> GDP. ATP + GMP <=> ADP + GDP (R00332, EC 2.7.4.8). Catalysed by guanylate kinase: AR543_01205, AR543_17445.
Step 4: GDP <=> GTP. ATP + GDP <=> ADP + GTP (R00330, EC 2.7.4.6). Catalysed by nucleoside-diphosphate kinase: AR543_16535.

Pyrimidine ribonucleotide biosynthesis, UMP => UDP/UTP,CDP/CTP (module M00052, complete in this genome):
Step 1: UMP <=> UDP. ATP + UMP <=> ADP + UDP (R00158, EC 2.7.4.22). Catalysed by uridylate kinase: AR543_11395.
Step 2: UDP <=> UTP. ATP + UDP <=> ADP + UTP (R00156, EC 2.7.4.6). Catalysed by nucleoside-diphosphate kinase: AR543_16535.
Step 3: UTP => CTP. ATP + UTP + Ammonia <=> ADP + Orthophosphate + CTP (R00571, EC 6.3.4.2). Catalysed by CTP synthase: AR543_03345. Alternatively: ATP + UTP + L-Glutamine + H2O <=> ADP + Orthophosphate + CTP + L-Glutamate (R00573, EC 6.3.4.2). Catalysed by CTP synthase: AR543_03345.
Step 4: CTP <=> CDP. ATP + CDP <=> ADP + CTP (R00570, EC 2.7.4.6). Catalysed by nucleoside-diphosphate kinase: AR543_16535.

Adenine ribonucleotide biosynthesis, IMP => ADP,ATP (module M00049, complete in this genome):
Step 1: IMP => N6-(1,2-Dicarboxyethyl)-AMP. GTP + IMP + L-Aspartate <=> GDP + Orthophosphate + N6-(1,2-Dicarboxyethyl)-AMP (R01135, EC 6.3.4.4). Catalysed by adenylosuccinate synthase: AR543_02710.
Step 2: N6-(1,2-Dicarboxyethyl)-AMP => AMP. N6-(1,2-Dicarboxyethyl)-AMP <=> Fumarate + AMP (R01083, EC 4.3.2.2). Catalysed by adenylosuccinate lyase: AR543_05865.
Step 3: AMP <=> ADP. ATP + AMP <=> 2 ADP (R00127, EC 2.7.4.3). Catalysed by adenylate kinase: AR543_21850.
Step 4: ADP <=> ATP. ATP + NDP <=> ADP + Nucleoside triphosphate (R00331, EC 2.7.4.6). Catalysed by nucleoside-diphosphate kinase: AR543_16535.

Adenine ribonucleotide degradation, AMP => Urate (module M00958, partly present):
Step 1: AMP => IMP. Reaction R00181. No gene is listed for this step.
Step 2: IMP => Inosine. IMP + H2O <=> Inosine + Orthophosphate (R01126, EC 3.1.3.5). Catalysed by 5'-nucleotidase: AR543_09780; 5'-nucleotidase / UDP-sugar diphosphatase: AR543_08185.
Step 3: From the substrate of step 1: AMP => Adenosine. AMP + H2O <=> Adenosine + Orthophosphate (R00183, EC 3.1.3.5). Catalysed by 5'-nucleotidase: AR543_09780; 5'-nucleotidase / UDP-sugar diphosphatase: AR543_08185.
Step 4: Adenosine => Inosine. Adenosine + H2O <=> Inosine + Ammonia (R01560, EC 3.5.4.4). Catalysed by purine-nucleoside/S-methyl-5'-thioadenosine phosphorylase / adenosine deaminase: AR543_17850.
Step 5: Inosine <=> Hypoxanthine. Inosine + Orthophosphate <=> Hypoxanthine + alpha-D-Ribose 1-phosphate (R01863, EC 2.4.2.1). Catalysed by purine-nucleoside phosphorylase: AR543_04480, AR543_16805; purine-nucleoside phosphorylase: AR543_12145, AR543_19245; purine-nucleoside/S-methyl-5'-thioadenosine phosphorylase / adenosine deaminase: AR543_17850; purine/pyrimidine-nucleoside phosphorylase: AR543_08610.
Step 6: Hypoxanthine => Xanthine. Hypoxanthine + NAD+ + H2O <=> Xanthine + NADH + H+ (R01768, EC 1.17.1.4). Catalysed by xanthine dehydrogenase molybdenum-binding subunit: AR543_10880.
Step 7: Xanthine => Urate. Xanthine + NAD+ + H2O <=> Urate + NADH + H+ (R02103, EC 1.17.1.4). Catalysed by xanthine dehydrogenase molybdenum-binding subunit: AR543_10880.

Guanine ribonucleotide degradation, GMP => Urate (module M00959, partly present):
Step 1: GMP => Guanosine. GMP + H2O <=> Guanosine + Orthophosphate (R01227, EC 3.1.3.5). Catalysed by 5'-nucleotidase: AR543_09780; 5'-nucleotidase / UDP-sugar diphosphatase: AR543_08185.
Step 2: Guanosine <=> Guanine. Guanosine + Orthophosphate <=> Guanine + alpha-D-Ribose 1-phosphate (R02147, EC 2.4.2.1). Catalysed by purine-nucleoside phosphorylase: AR543_04480, AR543_16805; purine-nucleoside phosphorylase: AR543_12145, AR543_19245; purine-nucleoside/S-methyl-5'-thioadenosine phosphorylase / adenosine deaminase: AR543_17850; purine/pyrimidine-nucleoside phosphorylase: AR543_08610.
Step 3: Guanine => Xanthine. Reaction R01676. No gene is listed for this step.
Step 4: Xanthine => Urate. Reaction R02103 (AR543_10880), as in step 7 of module M00958.

Further reactions:
Adenine <=> AMP. AMP + Diphosphate <=> Adenine + 5-Phospho-alpha-D-ribose 1-diphosphate (R00190, EC 2.4.2.7). Catalysed by adenine phosphoribosyltransferase: AR543_19740.
Adenine => Hypoxanthine. Adenine + H2O <=> Hypoxanthine + Ammonia (R01244, EC 3.5.4.2). Catalysed by adenine deaminase: AR543_00570, AR543_10070.
Hypoxanthine => IMP. IMP + Diphosphate <=> Hypoxanthine + 5-Phospho-alpha-D-ribose 1-diphosphate (R01132, EC 2.4.2.8). Catalysed by hypoxanthine phosphoribosyltransferase: AR543_03105.
dGTP => Deoxyguanosine. dGTP + H2O <=> Deoxyguanosine + Triphosphate (R01856, EC 3.1.5.1). Catalysed by dGTPase: AR543_01445, AR543_08205.
Deoxyguanosine => dGMP. ATP + Deoxyguanosine <=> ADP + dGMP (R01967, EC 2.7.1.113). Catalysed by deoxyguanosine kinase: AR543_06770.
dGMP => Deoxyguanosine. dGMP + H2O <=> Deoxyguanosine + Orthophosphate (R01968, EC 3.1.3.5). Catalysed by 5'-nucleotidase: AR543_09780; 5'-nucleotidase / UDP-sugar diphosphatase: AR543_08185.
Deoxyguanosine <=> Guanine. Deoxyguanosine + Orthophosphate <=> Guanine + 2-Deoxy-D-ribose 1-phosphate (R01969, EC 2.4.2.1). Catalysed by purine-nucleoside phosphorylase: AR543_04480, AR543_16805; purine-nucleoside phosphorylase: AR543_12145, AR543_19245.
Guanine => GMP. GMP + Diphosphate <=> Guanine + 5-Phospho-alpha-D-ribose 1-diphosphate (R01229, EC 2.4.2.22, 2.4.2.8). Catalysed by hypoxanthine phosphoribosyltransferase: AR543_03105; xanthine phosphoribosyltransferase: AR543_01670, AR543_05185, AR543_10535.
dGMP <=> dGDP. ATP + dGMP <=> ADP + dGDP (R02090, EC 2.7.4.8). Catalysed by guanylate kinase: AR543_01205, AR543_17445.
Uracil => UMP. UMP + Diphosphate <=> Uracil + 5-Phospho-alpha-D-ribose 1-diphosphate (R00966, EC 2.4.2.9). Catalysed by uracil phosphoribosyltransferase: AR543_22700; pyrimidine operon attenuation protein / uracil phosphoribosyltransferase: AR543_17805.
UMP => Uridine. UMP + H2O <=> Uridine + Orthophosphate (R00963, EC 3.1.3.5). Catalysed by 5'-nucleotidase: AR543_09780; 5'-nucleotidase / UDP-sugar diphosphatase: AR543_08185.
Uridine => UMP. ATP + Uridine <=> ADP + UMP (R00964, EC 2.7.1.48). Catalysed by uridine kinase: AR543_03840.
Uridine => UMP. GTP + Uridine <=> GDP + UMP (R00968, EC 2.7.1.48). Catalysed by uridine kinase: AR543_03840.
Uridine <=> Uracil. Uridine + Orthophosphate <=> Uracil + alpha-D-Ribose 1-phosphate (R01876, EC 2.4.2.2, 2.4.2.3). Catalysed by pyrimidine-nucleoside phosphorylase: deoA (AR543_19240); uridine phosphorylase: AR543_07655; purine/pyrimidine-nucleoside phosphorylase: AR543_08610.
CMP => Cytidine. CMP + H2O <=> Cytidine + Orthophosphate (R00511, EC 3.1.3.5). Catalysed by 5'-nucleotidase: AR543_09780; 5'-nucleotidase / UDP-sugar diphosphatase: AR543_08185.
Cytidine => CMP. ATP + Cytidine <=> ADP + CMP (R00513, EC 2.7.1.48). Catalysed by uridine kinase: AR543_03840.
CMP <=> CDP. ATP + CMP <=> ADP + CDP (R00512, EC 2.7.4.25). Catalysed by CMP/dCMP kinase: AR543_16615.
Cytidine => CMP. GTP + Cytidine <=> GDP + CMP (R00517, EC 2.7.1.48). Catalysed by uridine kinase: AR543_03840.
Cytidine => Uridine. Cytidine + H2O <=> Uridine + Ammonia (R01878, EC 3.5.4.5). Catalysed by cytidine deaminase: AR543_18090, AR543_19260.
Cytidine <=> Cytosine. Cytidine + Orthophosphate <=> Cytosine + alpha-D-Ribose 1-phosphate (R02296, EC 2.4.2.2). Catalysed by pyrimidine-nucleoside phosphorylase: deoA; purine/pyrimidine-nucleoside phosphorylase: AR543_08610.
dCMP => dUMP. dCMP + H2O <=> dUMP + Ammonia (R01663, EC 3.5.4.12). Catalysed by dCMP deaminase: AR543_18275.
dUMP => dUDP. ATP + dUMP <=> ADP + dUDP (R02098, EC 2.7.4.9). Catalysed by dTMP kinase: AR543_02945.
dUMP => Deoxyuridine. dUMP + H2O <=> Deoxyuridine + Orthophosphate (R02102, EC 3.1.3.5). Catalysed by 5'-nucleotidase: AR543_09780; 5'-nucleotidase / UDP-sugar diphosphatase: AR543_08185.
Deoxyuridine => dUMP. ATP + Deoxyuridine <=> ADP + dUMP (R02099, EC 2.7.1.21). Catalysed by thymidine kinase: AR543_04555.
dCMP => Deoxycytidine. dCMP + H2O <=> Deoxycytidine + Orthophosphate (R01664, EC 3.1.3.5). Catalysed by 5'-nucleotidase: AR543_09780; 5'-nucleotidase / UDP-sugar diphosphatase: AR543_08185.
Deoxycytidine => dCMP. ATP + Deoxycytidine <=> ADP + dCMP (R01666, EC 2.7.1.74). Catalysed by deoxyadenosine/deoxycytidine kinase: AR543_06775.
dCMP <=> dCDP. ATP + dCMP <=> ADP + dCDP (R01665, EC 2.7.4.25). Catalysed by CMP/dCMP kinase: AR543_16615.
Deoxycytidine => Deoxyuridine. Deoxycytidine + H2O <=> Deoxyuridine + Ammonia (R02485, EC 3.5.4.5). Catalysed by cytidine deaminase: AR543_18090, AR543_19260.
dTMP => Thymidine. dTMP + H2O <=> Thymidine + Orthophosphate (R01569, EC 3.1.3.5). Catalysed by 5'-nucleotidase: AR543_09780; 5'-nucleotidase / UDP-sugar diphosphatase: AR543_08185.
Thymidine => dTMP. ATP + Thymidine <=> ADP + dTMP (R01567, EC 2.7.1.21). Catalysed by thymidine kinase: AR543_04555.
Thymidine <=> Thymine. Thymidine + Orthophosphate <=> Thymine + 2-Deoxy-D-ribose 1-phosphate (R01570, EC 2.4.2.2). Catalysed by pyrimidine-nucleoside phosphorylase: deoA; purine/pyrimidine-nucleoside phosphorylase: AR543_08610.
dTTP => dTMP. dTTP + H2O <=> dTMP + Diphosphate (R11323, EC 3.6.1.-). Catalysed by nucleoside triphosphate pyrophosphatase: AR543_19960.
Adenosine <=> Adenine. Adenosine + Orthophosphate <=> Adenine + alpha-D-Ribose 1-phosphate (R01561, EC 2.4.2.1). Catalysed by purine-nucleoside phosphorylase: AR543_04480, AR543_16805; purine-nucleoside phosphorylase: AR543_12145, AR543_19245; purine-nucleoside/S-methyl-5'-thioadenosine phosphorylase / adenosine deaminase: AR543_17850; purine/pyrimidine-nucleoside phosphorylase: AR543_08610.
Xanthine => Xanthosine 5'-phosphate. Xanthosine 5'-phosphate + Diphosphate <=> Xanthine + 5-Phospho-alpha-D-ribose 1-diphosphate (R02142, EC 2.4.2.22, 2.4.2.8). Catalysed by hypoxanthine phosphoribosyltransferase: AR543_03105; xanthine phosphoribosyltransferase: AR543_01670, AR543_05185, AR543_10535.
Xanthosine 5'-phosphate => Xanthosine. Xanthosine 5'-phosphate + H2O <=> Xanthosine + Orthophosphate (R02719, EC 3.1.3.5). Catalysed by 5'-nucleotidase: AR543_09780; 5'-nucleotidase / UDP-sugar diphosphatase: AR543_08185.
Xanthosine <=> Xanthine. Xanthosine + Orthophosphate <=> Xanthine + alpha-D-Ribose 1-phosphate (R02297, EC 2.4.2.1). Catalysed by purine-nucleoside phosphorylase: AR543_04480, AR543_16805; purine-nucleoside phosphorylase: AR543_12145, AR543_19245; purine/pyrimidine-nucleoside phosphorylase: AR543_08610.
ATP => dATP. ATP + Formate <=> dATP + CO2 + H2O (R11634, EC 1.1.98.6). Catalysed by ribonucleoside-triphosphate reductase (formate): AR543_04885.
GTP => dGTP. GTP + Formate <=> dGTP + CO2 + H2O (R11633, EC 1.1.98.6). Catalysed by ribonucleoside-triphosphate reductase (formate): AR543_04885.
UTP => UMP. UTP + H2O <=> UMP + Diphosphate (R00662, EC 3.6.1.-). Catalysed by nucleoside triphosphate pyrophosphatase: AR543_19960.
UTP => dUTP. UTP + Formate <=> dUTP + CO2 + H2O (R11635, EC 1.1.98.6). Catalysed by ribonucleoside-triphosphate reductase (formate): AR543_04885.
CTP => CMP. CTP + H2O <=> CMP + Diphosphate (R00515, EC 3.6.1.-). Catalysed by nucleoside triphosphate pyrophosphatase: AR543_19960.
CTP => dCTP. CTP + Formate <=> dCTP + CO2 + H2O (R11636, EC 1.1.98.6). Catalysed by ribonucleoside-triphosphate reductase (formate): AR543_04885.
XTP => Xanthosine 5'-phosphate. XTP + H2O <=> Xanthosine 5'-phosphate + Diphosphate (R02720, EC 3.6.1.66). Catalysed by XTP/dITP diphosphohydrolase: AR543_20180.
dIDP <=> dITP. ATP + dIDP <=> ADP + dITP (R03530, EC 2.7.4.6). Catalysed by nucleoside-diphosphate kinase: AR543_16535.
dITP => 2'-Deoxyinosine 5'-phosphate. dITP + H2O <=> 2'-Deoxyinosine 5'-phosphate + Diphosphate (R03531, EC 3.6.1.66). Catalysed by XTP/dITP diphosphohydrolase: AR543_20180.
2'-Deoxyinosine 5'-phosphate => Deoxyinosine. 2'-Deoxyinosine 5'-phosphate + H2O <=> Deoxyinosine + Orthophosphate (R12958, EC 3.1.3.5). Catalysed by 5'-nucleotidase: AR543_09780; 5'-nucleotidase / UDP-sugar diphosphatase: AR543_08185.
Deoxyinosine <=> Hypoxanthine. Deoxyinosine + Orthophosphate <=> Hypoxanthine + 2-Deoxy-D-ribose 1-phosphate (R02748, EC 2.4.2.1). Catalysed by purine-nucleoside phosphorylase: AR543_04480, AR543_16805; purine-nucleoside phosphorylase: AR543_12145, AR543_19245.
IDP <=> ITP. ATP + IDP <=> ADP + ITP (R00722, EC 2.7.4.6). Catalysed by nucleoside-diphosphate kinase: AR543_16535.
dAMP <=> dADP. ATP + dAMP <=> ADP + dADP (R01547, EC 2.7.4.3). Catalysed by adenylate kinase: AR543_21850.
dAMP => Deoxyadenosine. dAMP + H2O <=> Deoxyadenosine + Orthophosphate (R02088, EC 3.1.3.5). Catalysed by 5'-nucleotidase: AR543_09780; 5'-nucleotidase / UDP-sugar diphosphatase: AR543_08185.
Deoxyadenosine => dAMP. ATP + Deoxyadenosine <=> ADP + dAMP (R02089, EC 2.7.1.76). Catalysed by deoxyadenosine/deoxycytidine kinase: AR543_06775.
Deoxyadenosine <=> Adenine. Deoxyadenosine + Orthophosphate <=> Adenine + 2-Deoxy-D-ribose 1-phosphate (R02557, EC 2.4.2.1). Catalysed by purine-nucleoside phosphorylase: AR543_04480, AR543_16805; purine-nucleoside phosphorylase: AR543_12145, AR543_19245.

Modules complete in this genome:
Adenine ribonucleotide biosynthesis, IMP => ADP,ATP (M00049)
Guanine ribonucleotide biosynthesis, IMP => GDP,GTP (M00050)
Pyrimidine ribonucleotide biosynthesis, UMP => UDP/UTP,CDP/CTP (M00052)
Deoxyribonucleotide biosynthesis, ADP/GDP/CDP/UDP => dATP/dGTP/dCTP/dUTP (M00053)
Pyrimidine deoxyribonucleotide biosynthesis, UDP => dTTP (M00938)
